Riboflavin metabolism in Hymenobacter swuensis DY53
Subsystem of KBase model GCF_000576555.1, a genome-scale metabolic model of Hymenobacter swuensis DY53. It holds 9 reactions and 5 genes.
The model file names no subsystems; reactions are grouped by the subsystem or pathway that their identifiers have in BiGG, VMH, KEGG or MetaCyc, so a group may be only a fragment of its pathway.

- D-Ribulose5-phosphate -> Formate + H+ + 3-4-dihydroxy-2-butanone4-phosphate in the cytosol. D-ribulose 5-phosphate formate-lyase (L-3,4-dihydroxybutan-2-one 4-phosphate-forming) (EC 4.1.99.12), encoded by HSW_RS10970.
- 4--1-D-Ribitylamino-5-aminouracil + 3-4-dihydroxy-2-butanone4-phosphate <-> 2 H2O + Phosphate + H+ + 6-7-Dimethyl-8--1-D-ribityllumazine in the cytosol. 5-amino-6-(D-ribitylamino)uracil butanedionetransferase (EC 2.5.1.78), encoded by HSW_RS21975.
- H+ + 2 6-7-Dimethyl-8--1-D-ribityllumazine -> Riboflavin + 4--1-D-Ribitylamino-5-aminouracil in the cytosol. 6,7-Dimethyl-8-(1-D-ribityl)lumazine:6,7-dimethyl-8-(1-D-ribityl)lumazine 2,3-butanediyltransferase (EC 2.5.1.9), encoded by HSW_RS12490.
- ATP + Riboflavin <-> ADP + FMN + H+ in the cytosol. ATP:riboflavin 5'-phosphotransferase (EC 2.7.1.26), encoded by HSW_RS16270.
- ATP + FMN -> PPi + FAD in the cytosol. ATP:FMN adenylyltransferase (EC 2.7.7.2), encoded by HSW_RS16270.
- 3 H2O + GTP -> PPi + Formate + 3 H+ + 2,5-Diamino-6-(5'-phosphoribosylamino)-4-pyrimidineone in the cytosol. GTP 7,8-8,9-dihydrolase (diphosphate-forming) (EC 3.5.4.25), encoded by HSW_RS10970.
- H2O + H+ + 2,5-Diamino-6-(5'-phosphoribosylamino)-4-pyrimidineone -> NH3 + 5-Amino-6--5-phosphoribosylaminouracil in the cytosol. 2,5-Diamino-6-hydroxy-4-(5-phosphoribosylamino)-pyrimidine 2-aminohydrolase (EC 3.5.4.26), encoded by HSW_RS01830.
- NADP + 5-Amino-6--5-phosphoribitylaminouracil <-> NADPH + H+ + 5-Amino-6--5-phosphoribosylaminouracil in the cytosol. 5-amino-6-(5-phosphoribitylamino)uracil:NADP+ 1'-oxidoreductase (EC 1.1.1.193), encoded by HSW_RS01830.
- H2O + 5-Amino-6--5-phosphoribitylaminouracil -> Phosphate + 4--1-D-Ribitylamino-5-aminouracil in the cytosol. pyrimidine phosphatase (EC 3.1.3.-, 3.1.3.104), no gene assigned.